One subsystem of Path2Models BMID000000141502, a genome-scale metabolic model of Escherichia coli O139:H28 (strain E24377A / ETEC): 1 reaction and 1 gene.
The model assigns no subsystems; reactions are grouped by the KEGG pathway of their KEGG reaction, so a group may be only a fragment of its pathway. Arrows are two-way because the pipeline did not curate directions.

1. Phosphatidylcholine 2-acylhydrolase, EC 3.1.1.4
   linoleate + 1-acylglycerophosphocholine <=> a 1,2-diacyl-sn-glycero-3-phosphocholine + H2O  (intracellular)
   Genes: EcE24377A_4342

Subsystem: Linoleic acid metabolism